Phosphatidylethanolamine Biosynthesis PE(22:2(13Z,16Z)/20:2(11Z,14Z)) (PW133279)

Organism: Mus musculus
Category: Metabolic
Propagated by homology from PW016579

Description
Phosphatidylethanolamines (PE) are a class of phospholipids that incorporate a phosphoric acid headgroup into a diacylglycerol backbone. They are the second most abundant phospholipid in eukaryotic cell membranes, and contrary to phosphatidylcholine, it is concentrated with phosphatidylserine in the cell membrane's inner leaflet. In Homo sapiens, there exist two phosphatidylethanolamine biosynthesis pathways. In the visualization, all enzymes that are dark green in colour are membrane-localized. The first pathway synthesizes phosphatidylethanolamine from ethanolamine via the Kennedy pathway. First, the cytosol-localized enzyme choline/ethanolamine kinase catalyzes the conversion of choline into phosphocholine. Second, choline-phosphate cytidylyltransferase, localized to the endoplasmic reticulum membrane, catalyzes the conversion of phosphocholine to CDP-choline. Last, choline/ethanolaminephosphotransferase catalyzes phosphatidylcholine biosynthesis from CDP-choline. It requires either magnesium or manganese ions as cofactors. Phosphatidylethanolamine is also synthesized from phosphatidylserine at the mitochondrial inner membrane by phosphatidylserine decarboxylase. Phosphatidylserine, itself, is synthesized using a base-exchange reaction with phosphatidylcholine. This reaction is catalyzed by phosphatidylserine synthase which is located in the endoplasmic reticulum membrane.

Proteins
Ethanolamine-phosphate cytidylyltransferase (Pcyt2, Q922E4)

Metabolites
Adenosine diphosphate; Adenosine triphosphate; Carbon dioxide; CDP-ethanolamine; Choline; Cytidine monophosphate; Cytidine triphosphate; DG(22:2(13Z,16Z)/20:2(11Z,14Z)/0:0); Ethanolamine; Hydrogen Ion; L-Serine; O-Phosphoethanolamine; PC(22:2(13Z,16Z)/20:2(11Z,14Z)); PE(22:2(13Z,16Z)/20:2(11Z,14Z)); Phosphatidylcholine; PS(22:2(13Z,16Z)/20:2(11Z,14Z)); Pyrophosphate

Reactions among these elements
1. Ethanolamine + Adenosine triphosphate => O-Phosphoethanolamine + Adenosine diphosphate + Hydrogen Ion; catalyst: Choline/ethanolamine kinase (Chka)
2. Cytidine triphosphate + O-Phosphoethanolamine => Pyrophosphate + CDP-ethanolamine; catalyst: Ethanolamine-phosphate cytidylyltransferase (Pcyt2)
3. CDP-ethanolamine + DG(22:2(13Z,16Z)/20:2(11Z,14Z)/0:0) => Cytidine monophosphate + PE(22:2(13Z,16Z)/20:2(11Z,14Z)); catalyst: Choline/ethanolaminephosphotransferase
4. PC(22:2(13Z,16Z)/20:2(11Z,14Z)) + L-Serine => Choline + PS(22:2(13Z,16Z)/20:2(11Z,14Z)); catalyst: Phosphatidylserine synthase
5. PS(22:2(13Z,16Z)/20:2(11Z,14Z)) => PE(22:2(13Z,16Z)/20:2(11Z,14Z)) + Carbon dioxide; catalyst: Phosphatidylserine decarboxylase